Reactions with no subsystem in an organism or community that the file does not name (part 76 of 107)
Subsystem of modelKMX_EST (edkerk/pcSecYeastSpecies), a genome-scale metabolic model of an organism or community that the file does not name. It holds 17129 reactions and 738 genes.

reaction | equation | compartment | EC | gene rule | PMID
r_KLMA_30450_peptide_translation | 749 ATP + 1498 H2O + 749 GTP + 24 Val-tRNA(Val) + 25 Ile-tRNA(Ile) + 32 Leu-tRNA(Leu) + 9 Trp-tRNA(Trp) + 11 Met-tRNA(Met) + 14 Cys-tRNA(Cys) + 10 His-tRNA(His) + 17 Tyr-tRNA(Tyr) + 19 Ala-tRNA(Ala) + 18 Asn-tRNA(Asn) + 15 Gln-tRNA(Gln) + 11 Gly-tRNA(Gly) + 31 Lys-tRNA(Lys) + 18 Phe-tRNA(Phe) + 7 Pro-tRNA(Pro) + 29 Ser-tRNA(Ser) + 10 Thr-tRNA(Thr) + 17 Asp-tRNA(Asp) + 19 s_0428 + 38 s_0748 -> 1498 H+ + 749 ADP + 1498 phosphate + 749 GDP + 24 tRNA(Val), cytoplasmic + 25 tRNA(Ile), cytoplasmic + 32 tRNA(Leu), cytoplasmic + 9 tRNA(Trp), cytoplasmic + 11 tRNA(Met), cytoplasmic + 14 tRNA(Cys), cytoplasmic + 10 tRNA(His), cytoplasmic + 17 tRNA(Tyr), cytoplasmic + 19 tRNA(Ala), cytoplasmic + 18 tRNA(Asn), cytoplasmic + 15 tRNA(Gln), cytoplasmic + 11 tRNA(Gly), cytoplasmic + 31 tRNA(Lys), cytoplasmic + 18 tRNA(Phe), cytoplasmic + 7 tRNA(Pro), cytoplasmic + 29 tRNA(Ser), cytoplasmic + 10 tRNA(Thr), cytoplasmic + 17 tRNA(Asp), cytoplasmic + KLMA 30450 peptide + 19 s_1583 + 38 s_1591 | cytoplasm | - | - | -
r_KLMA_30456_peptide_translation | 1349 ATP + 2698 H2O + 1349 GTP + 53 Val-tRNA(Val) + 40 Ile-tRNA(Ile) + 60 Leu-tRNA(Leu) + 8 Trp-tRNA(Trp) + 8 Met-tRNA(Met) + 4 Cys-tRNA(Cys) + 17 His-tRNA(His) + 26 Tyr-tRNA(Tyr) + 37 Ala-tRNA(Ala) + 16 Asn-tRNA(Asn) + 23 Gln-tRNA(Gln) + 19 Gly-tRNA(Gly) + 59 Lys-tRNA(Lys) + 29 Phe-tRNA(Phe) + 40 Pro-tRNA(Pro) + 62 Ser-tRNA(Ser) + 38 Thr-tRNA(Thr) + 57 Asp-tRNA(Asp) + 21 s_0428 + 57 s_0748 -> 2698 H+ + 1349 ADP + 2698 phosphate + 1349 GDP + 53 tRNA(Val), cytoplasmic + 40 tRNA(Ile), cytoplasmic + 60 tRNA(Leu), cytoplasmic + 8 tRNA(Trp), cytoplasmic + 8 tRNA(Met), cytoplasmic + 4 tRNA(Cys), cytoplasmic + 17 tRNA(His), cytoplasmic + 26 tRNA(Tyr), cytoplasmic + 37 tRNA(Ala), cytoplasmic + 16 tRNA(Asn), cytoplasmic + 23 tRNA(Gln), cytoplasmic + 19 tRNA(Gly), cytoplasmic + 59 tRNA(Lys), cytoplasmic + 29 tRNA(Phe), cytoplasmic + 40 tRNA(Pro), cytoplasmic + 62 tRNA(Ser), cytoplasmic + 38 tRNA(Thr), cytoplasmic + 57 tRNA(Asp), cytoplasmic + KLMA 30456 peptide + 21 s_1583 + 57 s_1591 | cytoplasm | - | - | -
r_KLMA_30461_peptide_translation | 901 ATP + 1802 H2O + 901 GTP + 45 Val-tRNA(Val) + 33 Ile-tRNA(Ile) + 42 Leu-tRNA(Leu) + 4 Trp-tRNA(Trp) + 15 Met-tRNA(Met) + 9 Cys-tRNA(Cys) + 17 His-tRNA(His) + 21 Tyr-tRNA(Tyr) + 28 Ala-tRNA(Ala) + 21 Asn-tRNA(Asn) + 13 Gln-tRNA(Gln) + 25 Gly-tRNA(Gly) + 23 Lys-tRNA(Lys) + 19 Phe-tRNA(Phe) + 13 Pro-tRNA(Pro) + 28 Ser-tRNA(Ser) + 29 Thr-tRNA(Thr) + 20 Asp-tRNA(Asp) + 23 s_0428 + 22 s_0748 -> 1802 H+ + 901 ADP + 1802 phosphate + 901 GDP + 45 tRNA(Val), cytoplasmic + 33 tRNA(Ile), cytoplasmic + 42 tRNA(Leu), cytoplasmic + 4 tRNA(Trp), cytoplasmic + 15 tRNA(Met), cytoplasmic + 9 tRNA(Cys), cytoplasmic + 17 tRNA(His), cytoplasmic + 21 tRNA(Tyr), cytoplasmic + 28 tRNA(Ala), cytoplasmic + 21 tRNA(Asn), cytoplasmic + 13 tRNA(Gln), cytoplasmic + 25 tRNA(Gly), cytoplasmic + 23 tRNA(Lys), cytoplasmic + 19 tRNA(Phe), cytoplasmic + 13 tRNA(Pro), cytoplasmic + 28 tRNA(Ser), cytoplasmic + 29 tRNA(Thr), cytoplasmic + 20 tRNA(Asp), cytoplasmic + KLMA 30461 peptide + 23 s_1583 + 22 s_1591 | cytoplasm | - | - | -
r_KLMA_30468_peptide_translation | 903 ATP + 1806 H2O + 903 GTP + 30 Val-tRNA(Val) + 18 Ile-tRNA(Ile) + 58 Leu-tRNA(Leu) + 12 Trp-tRNA(Trp) + 10 Met-tRNA(Met) + 5 Cys-tRNA(Cys) + 9 His-tRNA(His) + 18 Tyr-tRNA(Tyr) + 42 Ala-tRNA(Ala) + 27 Asn-tRNA(Asn) + 16 Gln-tRNA(Gln) + 20 Gly-tRNA(Gly) + 31 Lys-tRNA(Lys) + 19 Phe-tRNA(Phe) + 26 Pro-tRNA(Pro) + 32 Ser-tRNA(Ser) + 27 Thr-tRNA(Thr) + 14 Asp-tRNA(Asp) + 23 s_0428 + 14 s_0748 -> 1806 H+ + 903 ADP + 1806 phosphate + 903 GDP + 30 tRNA(Val), cytoplasmic + 18 tRNA(Ile), cytoplasmic + 58 tRNA(Leu), cytoplasmic + 12 tRNA(Trp), cytoplasmic + 10 tRNA(Met), cytoplasmic + 5 tRNA(Cys), cytoplasmic + 9 tRNA(His), cytoplasmic + 18 tRNA(Tyr), cytoplasmic + 42 tRNA(Ala), cytoplasmic + 27 tRNA(Asn), cytoplasmic + 16 tRNA(Gln), cytoplasmic + 20 tRNA(Gly), cytoplasmic + 31 tRNA(Lys), cytoplasmic + 19 tRNA(Phe), cytoplasmic + 26 tRNA(Pro), cytoplasmic + 32 tRNA(Ser), cytoplasmic + 27 tRNA(Thr), cytoplasmic + 14 tRNA(Asp), cytoplasmic + KLMA 30468 peptide + 23 s_1583 + 14 s_1591 | cytoplasm | - | - | -
r_KLMA_30477_peptide_translation | 943 ATP + 1886 H2O + 943 GTP + 35 Val-tRNA(Val) + 39 Ile-tRNA(Ile) + 46 Leu-tRNA(Leu) + 3 Trp-tRNA(Trp) + 9 Met-tRNA(Met) + 4 Cys-tRNA(Cys) + 10 His-tRNA(His) + 12 Tyr-tRNA(Tyr) + 42 Ala-tRNA(Ala) + 35 Asn-tRNA(Asn) + 22 Gln-tRNA(Gln) + 31 Gly-tRNA(Gly) + 28 Lys-tRNA(Lys) + 15 Phe-tRNA(Phe) + 17 Pro-tRNA(Pro) + 39 Ser-tRNA(Ser) + 28 Thr-tRNA(Thr) + 20 Asp-tRNA(Asp) + 10 s_0428 + 26 s_0748 -> 1886 H+ + 943 ADP + 1886 phosphate + 943 GDP + 35 tRNA(Val), cytoplasmic + 39 tRNA(Ile), cytoplasmic + 46 tRNA(Leu), cytoplasmic + 3 tRNA(Trp), cytoplasmic + 9 tRNA(Met), cytoplasmic + 4 tRNA(Cys), cytoplasmic + 10 tRNA(His), cytoplasmic + 12 tRNA(Tyr), cytoplasmic + 42 tRNA(Ala), cytoplasmic + 35 tRNA(Asn), cytoplasmic + 22 tRNA(Gln), cytoplasmic + 31 tRNA(Gly), cytoplasmic + 28 tRNA(Lys), cytoplasmic + 15 tRNA(Phe), cytoplasmic + 17 tRNA(Pro), cytoplasmic + 39 tRNA(Ser), cytoplasmic + 28 tRNA(Thr), cytoplasmic + 20 tRNA(Asp), cytoplasmic + KLMA 30477 peptide + 10 s_1583 + 26 s_1591 | cytoplasm | - | - | -
r_KLMA_30480_peptide_translation | 895 ATP + 1790 H2O + 895 GTP + 35 Val-tRNA(Val) + 25 Ile-tRNA(Ile) + 49 Leu-tRNA(Leu) + 3 Trp-tRNA(Trp) + 6 Met-tRNA(Met) + 4 Cys-tRNA(Cys) + 6 His-tRNA(His) + 14 Tyr-tRNA(Tyr) + 35 Ala-tRNA(Ala) + 24 Asn-tRNA(Asn) + 12 Gln-tRNA(Gln) + 44 Gly-tRNA(Gly) + 39 Lys-tRNA(Lys) + 18 Phe-tRNA(Phe) + 21 Pro-tRNA(Pro) + 34 Ser-tRNA(Ser) + 20 Thr-tRNA(Thr) + 19 Asp-tRNA(Asp) + 15 s_0428 + 24 s_0748 -> 1790 H+ + 895 ADP + 1790 phosphate + 895 GDP + 35 tRNA(Val), cytoplasmic + 25 tRNA(Ile), cytoplasmic + 49 tRNA(Leu), cytoplasmic + 3 tRNA(Trp), cytoplasmic + 6 tRNA(Met), cytoplasmic + 4 tRNA(Cys), cytoplasmic + 6 tRNA(His), cytoplasmic + 14 tRNA(Tyr), cytoplasmic + 35 tRNA(Ala), cytoplasmic + 24 tRNA(Asn), cytoplasmic + 12 tRNA(Gln), cytoplasmic + 44 tRNA(Gly), cytoplasmic + 39 tRNA(Lys), cytoplasmic + 18 tRNA(Phe), cytoplasmic + 21 tRNA(Pro), cytoplasmic + 34 tRNA(Ser), cytoplasmic + 20 tRNA(Thr), cytoplasmic + 19 tRNA(Asp), cytoplasmic + KLMA 30480 peptide + 15 s_1583 + 24 s_1591 | cytoplasm | - | - | -
r_KLMA_30485_peptide_translation | 1205 ATP + 2410 H2O + 1205 GTP + 42 Val-tRNA(Val) + 46 Ile-tRNA(Ile) + 63 Leu-tRNA(Leu) + 14 Trp-tRNA(Trp) + 22 Met-tRNA(Met) + 10 Cys-tRNA(Cys) + 14 His-tRNA(His) + 30 Tyr-tRNA(Tyr) + 32 Ala-tRNA(Ala) + 26 Asn-tRNA(Asn) + 22 Gln-tRNA(Gln) + 22 Gly-tRNA(Gly) + 42 Lys-tRNA(Lys) + 39 Phe-tRNA(Phe) + 18 Pro-tRNA(Pro) + 36 Ser-tRNA(Ser) + 39 Thr-tRNA(Thr) + 36 Asp-tRNA(Asp) + 22 s_0428 + 27 s_0748 -> 2410 H+ + 1205 ADP + 2410 phosphate + 1205 GDP + 42 tRNA(Val), cytoplasmic + 46 tRNA(Ile), cytoplasmic + 63 tRNA(Leu), cytoplasmic + 14 tRNA(Trp), cytoplasmic + 22 tRNA(Met), cytoplasmic + 10 tRNA(Cys), cytoplasmic + 14 tRNA(His), cytoplasmic + 30 tRNA(Tyr), cytoplasmic + 32 tRNA(Ala), cytoplasmic + 26 tRNA(Asn), cytoplasmic + 22 tRNA(Gln), cytoplasmic + 22 tRNA(Gly), cytoplasmic + 42 tRNA(Lys), cytoplasmic + 39 tRNA(Phe), cytoplasmic + 18 tRNA(Pro), cytoplasmic + 36 tRNA(Ser), cytoplasmic + 39 tRNA(Thr), cytoplasmic + 36 tRNA(Asp), cytoplasmic + KLMA 30485 peptide + 22 s_1583 + 27 s_1591 | cytoplasm | - | - | -
r_KLMA_30491_peptide_translation | 1023 ATP + 2046 H2O + 1023 GTP + 38 Val-tRNA(Val) + 36 Ile-tRNA(Ile) + 42 Leu-tRNA(Leu) + 4 Trp-tRNA(Trp) + 7 Met-tRNA(Met) + Cys-tRNA(Cys) + 9 His-tRNA(His) + 21 Tyr-tRNA(Tyr) + 39 Ala-tRNA(Ala) + 26 Asn-tRNA(Asn) + 14 Gln-tRNA(Gln) + 26 Gly-tRNA(Gly) + 48 Lys-tRNA(Lys) + 27 Phe-tRNA(Phe) + 17 Pro-tRNA(Pro) + 41 Ser-tRNA(Ser) + 28 Thr-tRNA(Thr) + 39 Asp-tRNA(Asp) + 15 s_0428 + 33 s_0748 -> 2046 H+ + 1023 ADP + 2046 phosphate + 1023 GDP + 38 tRNA(Val), cytoplasmic + 36 tRNA(Ile), cytoplasmic + 42 tRNA(Leu), cytoplasmic + 4 tRNA(Trp), cytoplasmic + 7 tRNA(Met), cytoplasmic + tRNA(Cys), cytoplasmic + 9 tRNA(His), cytoplasmic + 21 tRNA(Tyr), cytoplasmic + 39 tRNA(Ala), cytoplasmic + 26 tRNA(Asn), cytoplasmic + 14 tRNA(Gln), cytoplasmic + 26 tRNA(Gly), cytoplasmic + 48 tRNA(Lys), cytoplasmic + 27 tRNA(Phe), cytoplasmic + 17 tRNA(Pro), cytoplasmic + 41 tRNA(Ser), cytoplasmic + 28 tRNA(Thr), cytoplasmic + 39 tRNA(Asp), cytoplasmic + KLMA 30491 peptide + 15 s_1583 + 33 s_1591 | cytoplasm | - | - | -
r_KLMA_30497_peptide_translation | 3627 ATP + 7254 H2O + 3627 GTP + 103 Val-tRNA(Val) + 158 Ile-tRNA(Ile) + 203 Leu-tRNA(Leu) + 42 Trp-tRNA(Trp) + 52 Met-tRNA(Met) + 24 Cys-tRNA(Cys) + 41 His-tRNA(His) + 70 Tyr-tRNA(Tyr) + 67 Ala-tRNA(Ala) + 110 Asn-tRNA(Asn) + 50 Gln-tRNA(Gln) + 71 Gly-tRNA(Gly) + 124 Lys-tRNA(Lys) + 120 Phe-tRNA(Phe) + 55 Pro-tRNA(Pro) + 177 Ser-tRNA(Ser) + 102 Thr-tRNA(Thr) + 91 Asp-tRNA(Asp) + 73 s_0428 + 80 s_0748 -> 7254 H+ + 3627 ADP + 7254 phosphate + 3627 GDP + 103 tRNA(Val), cytoplasmic + 158 tRNA(Ile), cytoplasmic + 203 tRNA(Leu), cytoplasmic + 42 tRNA(Trp), cytoplasmic + 52 tRNA(Met), cytoplasmic + 24 tRNA(Cys), cytoplasmic + 41 tRNA(His), cytoplasmic + 70 tRNA(Tyr), cytoplasmic + 67 tRNA(Ala), cytoplasmic + 110 tRNA(Asn), cytoplasmic + 50 tRNA(Gln), cytoplasmic + 71 tRNA(Gly), cytoplasmic + 124 tRNA(Lys), cytoplasmic + 120 tRNA(Phe), cytoplasmic + 55 tRNA(Pro), cytoplasmic + 177 tRNA(Ser), cytoplasmic + 102 tRNA(Thr), cytoplasmic + 91 tRNA(Asp), cytoplasmic + KLMA 30497 peptide + 73 s_1583 + 80 s_1591 | cytoplasm | - | - | -
r_KLMA_30504_peptide_translation | 607 ATP + 1214 H2O + 607 GTP + 27 Val-tRNA(Val) + 15 Ile-tRNA(Ile) + 38 Leu-tRNA(Leu) + 3 Trp-tRNA(Trp) + 6 Met-tRNA(Met) + 6 Cys-tRNA(Cys) + 5 His-tRNA(His) + 12 Tyr-tRNA(Tyr) + 14 Ala-tRNA(Ala) + 12 Asn-tRNA(Asn) + 9 Gln-tRNA(Gln) + 18 Gly-tRNA(Gly) + 23 Lys-tRNA(Lys) + 17 Phe-tRNA(Phe) + 12 Pro-tRNA(Pro) + 20 Ser-tRNA(Ser) + 16 Thr-tRNA(Thr) + 26 Asp-tRNA(Asp) + 10 s_0428 + 14 s_0748 -> 1214 H+ + 607 ADP + 1214 phosphate + 607 GDP + 27 tRNA(Val), cytoplasmic + 15 tRNA(Ile), cytoplasmic + 38 tRNA(Leu), cytoplasmic + 3 tRNA(Trp), cytoplasmic + 6 tRNA(Met), cytoplasmic + 6 tRNA(Cys), cytoplasmic + 5 tRNA(His), cytoplasmic + 12 tRNA(Tyr), cytoplasmic + 14 tRNA(Ala), cytoplasmic + 12 tRNA(Asn), cytoplasmic + 9 tRNA(Gln), cytoplasmic + 18 tRNA(Gly), cytoplasmic + 23 tRNA(Lys), cytoplasmic + 17 tRNA(Phe), cytoplasmic + 12 tRNA(Pro), cytoplasmic + 20 tRNA(Ser), cytoplasmic + 16 tRNA(Thr), cytoplasmic + 26 tRNA(Asp), cytoplasmic + KLMA 30504 peptide + 10 s_1583 + 14 s_1591 | cytoplasm | - | - | -
r_KLMA_30505_peptide_translation | 1091 ATP + 2182 H2O + 1091 GTP + 32 Val-tRNA(Val) + 31 Ile-tRNA(Ile) + 39 Leu-tRNA(Leu) + 12 Trp-tRNA(Trp) + 9 Met-tRNA(Met) + 16 Cys-tRNA(Cys) + 18 His-tRNA(His) + 21 Tyr-tRNA(Tyr) + 39 Ala-tRNA(Ala) + 28 Asn-tRNA(Asn) + 9 Gln-tRNA(Gln) + 33 Gly-tRNA(Gly) + 29 Lys-tRNA(Lys) + 16 Phe-tRNA(Phe) + 25 Pro-tRNA(Pro) + 47 Ser-tRNA(Ser) + 48 Thr-tRNA(Thr) + 40 Asp-tRNA(Asp) + 25 s_0428 + 28 s_0748 -> 2182 H+ + 1091 ADP + 2182 phosphate + 1091 GDP + 32 tRNA(Val), cytoplasmic + 31 tRNA(Ile), cytoplasmic + 39 tRNA(Leu), cytoplasmic + 12 tRNA(Trp), cytoplasmic + 9 tRNA(Met), cytoplasmic + 16 tRNA(Cys), cytoplasmic + 18 tRNA(His), cytoplasmic + 21 tRNA(Tyr), cytoplasmic + 39 tRNA(Ala), cytoplasmic + 28 tRNA(Asn), cytoplasmic + 9 tRNA(Gln), cytoplasmic + 33 tRNA(Gly), cytoplasmic + 29 tRNA(Lys), cytoplasmic + 16 tRNA(Phe), cytoplasmic + 25 tRNA(Pro), cytoplasmic + 47 tRNA(Ser), cytoplasmic + 48 tRNA(Thr), cytoplasmic + 40 tRNA(Asp), cytoplasmic + KLMA 30505 peptide + 25 s_1583 + 28 s_1591 | cytoplasm | - | - | -
r_KLMA_30509_peptide_translation | 1109 ATP + 2218 H2O + 1109 GTP + 47 Val-tRNA(Val) + 35 Ile-tRNA(Ile) + 55 Leu-tRNA(Leu) + 14 Trp-tRNA(Trp) + 14 Met-tRNA(Met) + 17 Cys-tRNA(Cys) + 9 His-tRNA(His) + 19 Tyr-tRNA(Tyr) + 50 Ala-tRNA(Ala) + 25 Asn-tRNA(Asn) + 8 Gln-tRNA(Gln) + 45 Gly-tRNA(Gly) + 22 Lys-tRNA(Lys) + 43 Phe-tRNA(Phe) + 17 Pro-tRNA(Pro) + 55 Ser-tRNA(Ser) + 34 Thr-tRNA(Thr) + 12 Asp-tRNA(Asp) + 12 s_0428 + 21 s_0748 -> 2218 H+ + 1109 ADP + 2218 phosphate + 1109 GDP + 47 tRNA(Val), cytoplasmic + 35 tRNA(Ile), cytoplasmic + 55 tRNA(Leu), cytoplasmic + 14 tRNA(Trp), cytoplasmic + 14 tRNA(Met), cytoplasmic + 17 tRNA(Cys), cytoplasmic + 9 tRNA(His), cytoplasmic + 19 tRNA(Tyr), cytoplasmic + 50 tRNA(Ala), cytoplasmic + 25 tRNA(Asn), cytoplasmic + 8 tRNA(Gln), cytoplasmic + 45 tRNA(Gly), cytoplasmic + 22 tRNA(Lys), cytoplasmic + 43 tRNA(Phe), cytoplasmic + 17 tRNA(Pro), cytoplasmic + 55 tRNA(Ser), cytoplasmic + 34 tRNA(Thr), cytoplasmic + 12 tRNA(Asp), cytoplasmic + KLMA 30509 peptide + 12 s_1583 + 21 s_1591 | cytoplasm | - | - | -
r_KLMA_30523_peptide_translation | 377 ATP + 754 H2O + 377 GTP + 11 Val-tRNA(Val) + 16 Ile-tRNA(Ile) + 15 Leu-tRNA(Leu) + 2 Trp-tRNA(Trp) + 4 Met-tRNA(Met) + 2 Cys-tRNA(Cys) + 3 His-tRNA(His) + 9 Tyr-tRNA(Tyr) + 8 Ala-tRNA(Ala) + 9 Asn-tRNA(Asn) + 7 Gln-tRNA(Gln) + 13 Gly-tRNA(Gly) + 11 Lys-tRNA(Lys) + 7 Phe-tRNA(Phe) + 17 Pro-tRNA(Pro) + 9 Ser-tRNA(Ser) + 14 Thr-tRNA(Thr) + 13 Asp-tRNA(Asp) + 7 s_0428 + 11 s_0748 -> 754 H+ + 377 ADP + 754 phosphate + 377 GDP + 11 tRNA(Val), cytoplasmic + 16 tRNA(Ile), cytoplasmic + 15 tRNA(Leu), cytoplasmic + 2 tRNA(Trp), cytoplasmic + 4 tRNA(Met), cytoplasmic + 2 tRNA(Cys), cytoplasmic + 3 tRNA(His), cytoplasmic + 9 tRNA(Tyr), cytoplasmic + 8 tRNA(Ala), cytoplasmic + 9 tRNA(Asn), cytoplasmic + 7 tRNA(Gln), cytoplasmic + 13 tRNA(Gly), cytoplasmic + 11 tRNA(Lys), cytoplasmic + 7 tRNA(Phe), cytoplasmic + 17 tRNA(Pro), cytoplasmic + 9 tRNA(Ser), cytoplasmic + 14 tRNA(Thr), cytoplasmic + 13 tRNA(Asp), cytoplasmic + KLMA 30523 peptide + 7 s_1583 + 11 s_1591 | cytoplasm | - | - | -
r_KLMA_30526_peptide_translation | 657 ATP + 1314 H2O + 657 GTP + 20 Val-tRNA(Val) + 30 Ile-tRNA(Ile) + 38 Leu-tRNA(Leu) + 2 Trp-tRNA(Trp) + 6 Met-tRNA(Met) + 9 Cys-tRNA(Cys) + 4 His-tRNA(His) + 4 Tyr-tRNA(Tyr) + 17 Ala-tRNA(Ala) + 7 Asn-tRNA(Asn) + 7 Gln-tRNA(Gln) + 24 Gly-tRNA(Gly) + 24 Lys-tRNA(Lys) + 8 Phe-tRNA(Phe) + 14 Pro-tRNA(Pro) + 24 Ser-tRNA(Ser) + 19 Thr-tRNA(Thr) + 23 Asp-tRNA(Asp) + 20 s_0428 + 28 s_0748 -> 1314 H+ + 657 ADP + 1314 phosphate + 657 GDP + 20 tRNA(Val), cytoplasmic + 30 tRNA(Ile), cytoplasmic + 38 tRNA(Leu), cytoplasmic + 2 tRNA(Trp), cytoplasmic + 6 tRNA(Met), cytoplasmic + 9 tRNA(Cys), cytoplasmic + 4 tRNA(His), cytoplasmic + 4 tRNA(Tyr), cytoplasmic + 17 tRNA(Ala), cytoplasmic + 7 tRNA(Asn), cytoplasmic + 7 tRNA(Gln), cytoplasmic + 24 tRNA(Gly), cytoplasmic + 24 tRNA(Lys), cytoplasmic + 8 tRNA(Phe), cytoplasmic + 14 tRNA(Pro), cytoplasmic + 24 tRNA(Ser), cytoplasmic + 19 tRNA(Thr), cytoplasmic + 23 tRNA(Asp), cytoplasmic + KLMA 30526 peptide + 20 s_1583 + 28 s_1591 | cytoplasm | - | - | -
r_KLMA_30527_peptide_translation | 1413 ATP + 2826 H2O + 1413 GTP + 53 Val-tRNA(Val) + 48 Ile-tRNA(Ile) + 60 Leu-tRNA(Leu) + 9 Trp-tRNA(Trp) + 13 Met-tRNA(Met) + 10 Cys-tRNA(Cys) + 11 His-tRNA(His) + 19 Tyr-tRNA(Tyr) + 63 Ala-tRNA(Ala) + 40 Asn-tRNA(Asn) + 22 Gln-tRNA(Gln) + 61 Gly-tRNA(Gly) + 49 Lys-tRNA(Lys) + 18 Phe-tRNA(Phe) + 34 Pro-tRNA(Pro) + 58 Ser-tRNA(Ser) + 38 Thr-tRNA(Thr) + 34 Asp-tRNA(Asp) + 22 s_0428 + 44 s_0748 -> 2826 H+ + 1413 ADP + 2826 phosphate + 1413 GDP + 53 tRNA(Val), cytoplasmic + 48 tRNA(Ile), cytoplasmic + 60 tRNA(Leu), cytoplasmic + 9 tRNA(Trp), cytoplasmic + 13 tRNA(Met), cytoplasmic + 10 tRNA(Cys), cytoplasmic + 11 tRNA(His), cytoplasmic + 19 tRNA(Tyr), cytoplasmic + 63 tRNA(Ala), cytoplasmic + 40 tRNA(Asn), cytoplasmic + 22 tRNA(Gln), cytoplasmic + 61 tRNA(Gly), cytoplasmic + 49 tRNA(Lys), cytoplasmic + 18 tRNA(Phe), cytoplasmic + 34 tRNA(Pro), cytoplasmic + 58 tRNA(Ser), cytoplasmic + 38 tRNA(Thr), cytoplasmic + 34 tRNA(Asp), cytoplasmic + KLMA 30527 peptide + 22 s_1583 + 44 s_1591 | cytoplasm | - | - | -
r_KLMA_30530_peptide_translation | 1145 ATP + 2290 H2O + 1145 GTP + 38 Val-tRNA(Val) + 30 Ile-tRNA(Ile) + 51 Leu-tRNA(Leu) + 5 Trp-tRNA(Trp) + 17 Met-tRNA(Met) + 6 Cys-tRNA(Cys) + 22 His-tRNA(His) + 17 Tyr-tRNA(Tyr) + 64 Ala-tRNA(Ala) + 27 Asn-tRNA(Asn) + 19 Gln-tRNA(Gln) + 40 Gly-tRNA(Gly) + 34 Lys-tRNA(Lys) + 18 Phe-tRNA(Phe) + 26 Pro-tRNA(Pro) + 45 Ser-tRNA(Ser) + 24 Thr-tRNA(Thr) + 30 Asp-tRNA(Asp) + 26 s_0428 + 33 s_0748 -> 2290 H+ + 1145 ADP + 2290 phosphate + 1145 GDP + 38 tRNA(Val), cytoplasmic + 30 tRNA(Ile), cytoplasmic + 51 tRNA(Leu), cytoplasmic + 5 tRNA(Trp), cytoplasmic + 17 tRNA(Met), cytoplasmic + 6 tRNA(Cys), cytoplasmic + 22 tRNA(His), cytoplasmic + 17 tRNA(Tyr), cytoplasmic + 64 tRNA(Ala), cytoplasmic + 27 tRNA(Asn), cytoplasmic + 19 tRNA(Gln), cytoplasmic + 40 tRNA(Gly), cytoplasmic + 34 tRNA(Lys), cytoplasmic + 18 tRNA(Phe), cytoplasmic + 26 tRNA(Pro), cytoplasmic + 45 tRNA(Ser), cytoplasmic + 24 tRNA(Thr), cytoplasmic + 30 tRNA(Asp), cytoplasmic + KLMA 30530 peptide + 26 s_1583 + 33 s_1591 | cytoplasm | - | - | -
r_KLMA_30539_peptide_translation | 1293 ATP + 2586 H2O + 1293 GTP + 47 Val-tRNA(Val) + 35 Ile-tRNA(Ile) + 85 Leu-tRNA(Leu) + 15 Trp-tRNA(Trp) + 15 Met-tRNA(Met) + 5 Cys-tRNA(Cys) + 16 His-tRNA(His) + 28 Tyr-tRNA(Tyr) + 31 Ala-tRNA(Ala) + 37 Asn-tRNA(Asn) + 23 Gln-tRNA(Gln) + 25 Gly-tRNA(Gly) + 32 Lys-tRNA(Lys) + 51 Phe-tRNA(Phe) + 18 Pro-tRNA(Pro) + 67 Ser-tRNA(Ser) + 23 Thr-tRNA(Thr) + 31 Asp-tRNA(Asp) + 26 s_0428 + 36 s_0748 -> 2586 H+ + 1293 ADP + 2586 phosphate + 1293 GDP + 47 tRNA(Val), cytoplasmic + 35 tRNA(Ile), cytoplasmic + 85 tRNA(Leu), cytoplasmic + 15 tRNA(Trp), cytoplasmic + 15 tRNA(Met), cytoplasmic + 5 tRNA(Cys), cytoplasmic + 16 tRNA(His), cytoplasmic + 28 tRNA(Tyr), cytoplasmic + 31 tRNA(Ala), cytoplasmic + 37 tRNA(Asn), cytoplasmic + 23 tRNA(Gln), cytoplasmic + 25 tRNA(Gly), cytoplasmic + 32 tRNA(Lys), cytoplasmic + 51 tRNA(Phe), cytoplasmic + 18 tRNA(Pro), cytoplasmic + 67 tRNA(Ser), cytoplasmic + 23 tRNA(Thr), cytoplasmic + 31 tRNA(Asp), cytoplasmic + KLMA 30539 peptide + 26 s_1583 + 36 s_1591 | cytoplasm | - | - | -
r_KLMA_30545_peptide_translation | 773 ATP + 1546 H2O + 773 GTP + 26 Val-tRNA(Val) + 27 Ile-tRNA(Ile) + 44 Leu-tRNA(Leu) + 10 Met-tRNA(Met) + 9 Cys-tRNA(Cys) + 7 His-tRNA(His) + 14 Tyr-tRNA(Tyr) + 18 Ala-tRNA(Ala) + 33 Asn-tRNA(Asn) + 20 Gln-tRNA(Gln) + 27 Gly-tRNA(Gly) + 27 Lys-tRNA(Lys) + 16 Phe-tRNA(Phe) + 13 Pro-tRNA(Pro) + 23 Ser-tRNA(Ser) + 20 Thr-tRNA(Thr) + 19 Asp-tRNA(Asp) + 11 s_0428 + 22 s_0748 -> 1546 H+ + 773 ADP + 1546 phosphate + 773 GDP + 26 tRNA(Val), cytoplasmic + 27 tRNA(Ile), cytoplasmic + 44 tRNA(Leu), cytoplasmic + 10 tRNA(Met), cytoplasmic + 9 tRNA(Cys), cytoplasmic + 7 tRNA(His), cytoplasmic + 14 tRNA(Tyr), cytoplasmic + 18 tRNA(Ala), cytoplasmic + 33 tRNA(Asn), cytoplasmic + 20 tRNA(Gln), cytoplasmic + 27 tRNA(Gly), cytoplasmic + 27 tRNA(Lys), cytoplasmic + 16 tRNA(Phe), cytoplasmic + 13 tRNA(Pro), cytoplasmic + 23 tRNA(Ser), cytoplasmic + 20 tRNA(Thr), cytoplasmic + 19 tRNA(Asp), cytoplasmic + KLMA 30545 peptide + 11 s_1583 + 22 s_1591 | cytoplasm | - | - | -
r_KLMA_30556_peptide_translation | 1137 ATP + 2274 H2O + 1137 GTP + 34 Val-tRNA(Val) + 38 Ile-tRNA(Ile) + 56 Leu-tRNA(Leu) + 10 Trp-tRNA(Trp) + 14 Met-tRNA(Met) + 8 Cys-tRNA(Cys) + 18 His-tRNA(His) + 20 Tyr-tRNA(Tyr) + 27 Ala-tRNA(Ala) + 37 Asn-tRNA(Asn) + 21 Gln-tRNA(Gln) + 35 Gly-tRNA(Gly) + 44 Lys-tRNA(Lys) + 29 Phe-tRNA(Phe) + 27 Pro-tRNA(Pro) + 33 Ser-tRNA(Ser) + 25 Thr-tRNA(Thr) + 33 Asp-tRNA(Asp) + 21 s_0428 + 38 s_0748 -> 2274 H+ + 1137 ADP + 2274 phosphate + 1137 GDP + 34 tRNA(Val), cytoplasmic + 38 tRNA(Ile), cytoplasmic + 56 tRNA(Leu), cytoplasmic + 10 tRNA(Trp), cytoplasmic + 14 tRNA(Met), cytoplasmic + 8 tRNA(Cys), cytoplasmic + 18 tRNA(His), cytoplasmic + 20 tRNA(Tyr), cytoplasmic + 27 tRNA(Ala), cytoplasmic + 37 tRNA(Asn), cytoplasmic + 21 tRNA(Gln), cytoplasmic + 35 tRNA(Gly), cytoplasmic + 44 tRNA(Lys), cytoplasmic + 29 tRNA(Phe), cytoplasmic + 27 tRNA(Pro), cytoplasmic + 33 tRNA(Ser), cytoplasmic + 25 tRNA(Thr), cytoplasmic + 33 tRNA(Asp), cytoplasmic + KLMA 30556 peptide + 21 s_1583 + 38 s_1591 | cytoplasm | - | - | -
r_KLMA_30557_peptide_translation | 729 ATP + 1458 H2O + 729 GTP + 23 Val-tRNA(Val) + 25 Ile-tRNA(Ile) + 29 Leu-tRNA(Leu) + 6 Trp-tRNA(Trp) + 10 Met-tRNA(Met) + 13 Cys-tRNA(Cys) + 9 His-tRNA(His) + 17 Tyr-tRNA(Tyr) + 10 Ala-tRNA(Ala) + 18 Asn-tRNA(Asn) + 14 Gln-tRNA(Gln) + 12 Gly-tRNA(Gly) + 29 Lys-tRNA(Lys) + 24 Phe-tRNA(Phe) + 12 Pro-tRNA(Pro) + 26 Ser-tRNA(Ser) + 22 Thr-tRNA(Thr) + 27 Asp-tRNA(Asp) + 10 s_0428 + 28 s_0748 -> 1458 H+ + 729 ADP + 1458 phosphate + 729 GDP + 23 tRNA(Val), cytoplasmic + 25 tRNA(Ile), cytoplasmic + 29 tRNA(Leu), cytoplasmic + 6 tRNA(Trp), cytoplasmic + 10 tRNA(Met), cytoplasmic + 13 tRNA(Cys), cytoplasmic + 9 tRNA(His), cytoplasmic + 17 tRNA(Tyr), cytoplasmic + 10 tRNA(Ala), cytoplasmic + 18 tRNA(Asn), cytoplasmic + 14 tRNA(Gln), cytoplasmic + 12 tRNA(Gly), cytoplasmic + 29 tRNA(Lys), cytoplasmic + 24 tRNA(Phe), cytoplasmic + 12 tRNA(Pro), cytoplasmic + 26 tRNA(Ser), cytoplasmic + 22 tRNA(Thr), cytoplasmic + 27 tRNA(Asp), cytoplasmic + KLMA 30557 peptide + 10 s_1583 + 28 s_1591 | cytoplasm | - | - | -
r_KLMA_30562_peptide_translation | 595 ATP + 1190 H2O + 595 GTP + 26 Val-tRNA(Val) + 13 Ile-tRNA(Ile) + 34 Leu-tRNA(Leu) + 8 Trp-tRNA(Trp) + 5 Met-tRNA(Met) + Cys-tRNA(Cys) + 12 His-tRNA(His) + 9 Tyr-tRNA(Tyr) + 7 Ala-tRNA(Ala) + 11 Asn-tRNA(Asn) + 10 Gln-tRNA(Gln) + 17 Gly-tRNA(Gly) + 27 Lys-tRNA(Lys) + 12 Phe-tRNA(Phe) + 19 Pro-tRNA(Pro) + 18 Ser-tRNA(Ser) + 18 Thr-tRNA(Thr) + 16 Asp-tRNA(Asp) + 5 s_0428 + 29 s_0748 -> 1190 H+ + 595 ADP + 1190 phosphate + 595 GDP + 26 tRNA(Val), cytoplasmic + 13 tRNA(Ile), cytoplasmic + 34 tRNA(Leu), cytoplasmic + 8 tRNA(Trp), cytoplasmic + 5 tRNA(Met), cytoplasmic + tRNA(Cys), cytoplasmic + 12 tRNA(His), cytoplasmic + 9 tRNA(Tyr), cytoplasmic + 7 tRNA(Ala), cytoplasmic + 11 tRNA(Asn), cytoplasmic + 10 tRNA(Gln), cytoplasmic + 17 tRNA(Gly), cytoplasmic + 27 tRNA(Lys), cytoplasmic + 12 tRNA(Phe), cytoplasmic + 19 tRNA(Pro), cytoplasmic + 18 tRNA(Ser), cytoplasmic + 18 tRNA(Thr), cytoplasmic + 16 tRNA(Asp), cytoplasmic + KLMA 30562 peptide + 5 s_1583 + 29 s_1591 | cytoplasm | - | - | -
r_KLMA_30577_peptide_translation | 679 ATP + 1358 H2O + 679 GTP + 24 Val-tRNA(Val) + 20 Ile-tRNA(Ile) + 30 Leu-tRNA(Leu) + 5 Trp-tRNA(Trp) + 5 Met-tRNA(Met) + 6 Cys-tRNA(Cys) + 11 His-tRNA(His) + 14 Tyr-tRNA(Tyr) + 21 Ala-tRNA(Ala) + 21 Asn-tRNA(Asn) + 13 Gln-tRNA(Gln) + 14 Gly-tRNA(Gly) + 21 Lys-tRNA(Lys) + 14 Phe-tRNA(Phe) + 21 Pro-tRNA(Pro) + 16 Ser-tRNA(Ser) + 17 Thr-tRNA(Thr) + 22 Asp-tRNA(Asp) + 19 s_0428 + 25 s_0748 -> 1358 H+ + 679 ADP + 1358 phosphate + 679 GDP + 24 tRNA(Val), cytoplasmic + 20 tRNA(Ile), cytoplasmic + 30 tRNA(Leu), cytoplasmic + 5 tRNA(Trp), cytoplasmic + 5 tRNA(Met), cytoplasmic + 6 tRNA(Cys), cytoplasmic + 11 tRNA(His), cytoplasmic + 14 tRNA(Tyr), cytoplasmic + 21 tRNA(Ala), cytoplasmic + 21 tRNA(Asn), cytoplasmic + 13 tRNA(Gln), cytoplasmic + 14 tRNA(Gly), cytoplasmic + 21 tRNA(Lys), cytoplasmic + 14 tRNA(Phe), cytoplasmic + 21 tRNA(Pro), cytoplasmic + 16 tRNA(Ser), cytoplasmic + 17 tRNA(Thr), cytoplasmic + 22 tRNA(Asp), cytoplasmic + KLMA 30577 peptide + 19 s_1583 + 25 s_1591 | cytoplasm | - | - | -
r_KLMA_30583_peptide_translation | 1203 ATP + 2406 H2O + 1203 GTP + 47 Val-tRNA(Val) + 53 Ile-tRNA(Ile) + 70 Leu-tRNA(Leu) + 5 Trp-tRNA(Trp) + 17 Met-tRNA(Met) + 9 Cys-tRNA(Cys) + 9 His-tRNA(His) + 24 Tyr-tRNA(Tyr) + 52 Ala-tRNA(Ala) + 18 Asn-tRNA(Asn) + 17 Gln-tRNA(Gln) + 39 Gly-tRNA(Gly) + 34 Lys-tRNA(Lys) + 27 Phe-tRNA(Phe) + 24 Pro-tRNA(Pro) + 49 Ser-tRNA(Ser) + 28 Thr-tRNA(Thr) + 28 Asp-tRNA(Asp) + 22 s_0428 + 29 s_0748 -> 2406 H+ + 1203 ADP + 2406 phosphate + 1203 GDP + 47 tRNA(Val), cytoplasmic + 53 tRNA(Ile), cytoplasmic + 70 tRNA(Leu), cytoplasmic + 5 tRNA(Trp), cytoplasmic + 17 tRNA(Met), cytoplasmic + 9 tRNA(Cys), cytoplasmic + 9 tRNA(His), cytoplasmic + 24 tRNA(Tyr), cytoplasmic + 52 tRNA(Ala), cytoplasmic + 18 tRNA(Asn), cytoplasmic + 17 tRNA(Gln), cytoplasmic + 39 tRNA(Gly), cytoplasmic + 34 tRNA(Lys), cytoplasmic + 27 tRNA(Phe), cytoplasmic + 24 tRNA(Pro), cytoplasmic + 49 tRNA(Ser), cytoplasmic + 28 tRNA(Thr), cytoplasmic + 28 tRNA(Asp), cytoplasmic + KLMA 30583 peptide + 22 s_1583 + 29 s_1591 | cytoplasm | - | - | -
r_KLMA_30588_peptide_translation | 1075 ATP + 2150 H2O + 1075 GTP + 31 Val-tRNA(Val) + 30 Ile-tRNA(Ile) + 72 Leu-tRNA(Leu) + 9 Trp-tRNA(Trp) + 13 Met-tRNA(Met) + 17 Cys-tRNA(Cys) + 17 His-tRNA(His) + 22 Tyr-tRNA(Tyr) + 24 Ala-tRNA(Ala) + 31 Asn-tRNA(Asn) + 13 Gln-tRNA(Gln) + 22 Gly-tRNA(Gly) + 33 Lys-tRNA(Lys) + 24 Phe-tRNA(Phe) + 29 Pro-tRNA(Pro) + 45 Ser-tRNA(Ser) + 29 Thr-tRNA(Thr) + 35 Asp-tRNA(Asp) + 15 s_0428 + 26 s_0748 -> 2150 H+ + 1075 ADP + 2150 phosphate + 1075 GDP + 31 tRNA(Val), cytoplasmic + 30 tRNA(Ile), cytoplasmic + 72 tRNA(Leu), cytoplasmic + 9 tRNA(Trp), cytoplasmic + 13 tRNA(Met), cytoplasmic + 17 tRNA(Cys), cytoplasmic + 17 tRNA(His), cytoplasmic + 22 tRNA(Tyr), cytoplasmic + 24 tRNA(Ala), cytoplasmic + 31 tRNA(Asn), cytoplasmic + 13 tRNA(Gln), cytoplasmic + 22 tRNA(Gly), cytoplasmic + 33 tRNA(Lys), cytoplasmic + 24 tRNA(Phe), cytoplasmic + 29 tRNA(Pro), cytoplasmic + 45 tRNA(Ser), cytoplasmic + 29 tRNA(Thr), cytoplasmic + 35 tRNA(Asp), cytoplasmic + KLMA 30588 peptide + 15 s_1583 + 26 s_1591 | cytoplasm | - | - | -
r_KLMA_30595_peptide_translation | 1325 ATP + 2650 H2O + 1325 GTP + 43 Val-tRNA(Val) + 43 Ile-tRNA(Ile) + 78 Leu-tRNA(Leu) + 8 Trp-tRNA(Trp) + 12 Met-tRNA(Met) + 14 Cys-tRNA(Cys) + 8 His-tRNA(His) + 25 Tyr-tRNA(Tyr) + 27 Ala-tRNA(Ala) + 36 Asn-tRNA(Asn) + 21 Gln-tRNA(Gln) + 29 Gly-tRNA(Gly) + 46 Lys-tRNA(Lys) + 37 Phe-tRNA(Phe) + 30 Pro-tRNA(Pro) + 50 Ser-tRNA(Ser) + 41 Thr-tRNA(Thr) + 51 Asp-tRNA(Asp) + 27 s_0428 + 36 s_0748 -> 2650 H+ + 1325 ADP + 2650 phosphate + 1325 GDP + 43 tRNA(Val), cytoplasmic + 43 tRNA(Ile), cytoplasmic + 78 tRNA(Leu), cytoplasmic + 8 tRNA(Trp), cytoplasmic + 12 tRNA(Met), cytoplasmic + 14 tRNA(Cys), cytoplasmic + 8 tRNA(His), cytoplasmic + 25 tRNA(Tyr), cytoplasmic + 27 tRNA(Ala), cytoplasmic + 36 tRNA(Asn), cytoplasmic + 21 tRNA(Gln), cytoplasmic + 29 tRNA(Gly), cytoplasmic + 46 tRNA(Lys), cytoplasmic + 37 tRNA(Phe), cytoplasmic + 30 tRNA(Pro), cytoplasmic + 50 tRNA(Ser), cytoplasmic + 41 tRNA(Thr), cytoplasmic + 51 tRNA(Asp), cytoplasmic + KLMA 30595 peptide + 27 s_1583 + 36 s_1591 | cytoplasm | - | - | -
r_KLMA_30601_peptide_translation | 1109 ATP + 2218 H2O + 1109 GTP + 28 Val-tRNA(Val) + 44 Ile-tRNA(Ile) + 57 Leu-tRNA(Leu) + 12 Trp-tRNA(Trp) + 9 Met-tRNA(Met) + 6 Cys-tRNA(Cys) + 5 His-tRNA(His) + 22 Tyr-tRNA(Tyr) + 49 Ala-tRNA(Ala) + 21 Asn-tRNA(Asn) + 12 Gln-tRNA(Gln) + 54 Gly-tRNA(Gly) + 29 Lys-tRNA(Lys) + 45 Phe-tRNA(Phe) + 19 Pro-tRNA(Pro) + 50 Ser-tRNA(Ser) + 33 Thr-tRNA(Thr) + 18 Asp-tRNA(Asp) + 17 s_0428 + 24 s_0748 -> 2218 H+ + 1109 ADP + 2218 phosphate + 1109 GDP + 28 tRNA(Val), cytoplasmic + 44 tRNA(Ile), cytoplasmic + 57 tRNA(Leu), cytoplasmic + 12 tRNA(Trp), cytoplasmic + 9 tRNA(Met), cytoplasmic + 6 tRNA(Cys), cytoplasmic + 5 tRNA(His), cytoplasmic + 22 tRNA(Tyr), cytoplasmic + 49 tRNA(Ala), cytoplasmic + 21 tRNA(Asn), cytoplasmic + 12 tRNA(Gln), cytoplasmic + 54 tRNA(Gly), cytoplasmic + 29 tRNA(Lys), cytoplasmic + 45 tRNA(Phe), cytoplasmic + 19 tRNA(Pro), cytoplasmic + 50 tRNA(Ser), cytoplasmic + 33 tRNA(Thr), cytoplasmic + 18 tRNA(Asp), cytoplasmic + KLMA 30601 peptide + 17 s_1583 + 24 s_1591 | cytoplasm | - | - | -
r_KLMA_30602_peptide_translation | 1417 ATP + 2834 H2O + 1417 GTP + 55 Val-tRNA(Val) + 37 Ile-tRNA(Ile) + 62 Leu-tRNA(Leu) + 11 Trp-tRNA(Trp) + 10 Met-tRNA(Met) + 7 Cys-tRNA(Cys) + 16 His-tRNA(His) + 33 Tyr-tRNA(Tyr) + 56 Ala-tRNA(Ala) + 22 Asn-tRNA(Asn) + 21 Gln-tRNA(Gln) + 48 Gly-tRNA(Gly) + 48 Lys-tRNA(Lys) + 29 Phe-tRNA(Phe) + 41 Pro-tRNA(Pro) + 48 Ser-tRNA(Ser) + 50 Thr-tRNA(Thr) + 43 Asp-tRNA(Asp) + 27 s_0428 + 44 s_0748 -> 2834 H+ + 1417 ADP + 2834 phosphate + 1417 GDP + 55 tRNA(Val), cytoplasmic + 37 tRNA(Ile), cytoplasmic + 62 tRNA(Leu), cytoplasmic + 11 tRNA(Trp), cytoplasmic + 10 tRNA(Met), cytoplasmic + 7 tRNA(Cys), cytoplasmic + 16 tRNA(His), cytoplasmic + 33 tRNA(Tyr), cytoplasmic + 56 tRNA(Ala), cytoplasmic + 22 tRNA(Asn), cytoplasmic + 21 tRNA(Gln), cytoplasmic + 48 tRNA(Gly), cytoplasmic + 48 tRNA(Lys), cytoplasmic + 29 tRNA(Phe), cytoplasmic + 41 tRNA(Pro), cytoplasmic + 48 tRNA(Ser), cytoplasmic + 50 tRNA(Thr), cytoplasmic + 43 tRNA(Asp), cytoplasmic + KLMA 30602 peptide + 27 s_1583 + 44 s_1591 | cytoplasm | - | - | -
r_KLMA_30607_peptide_translation | 1353 ATP + 2706 H2O + 1353 GTP + 47 Val-tRNA(Val) + 55 Ile-tRNA(Ile) + 67 Leu-tRNA(Leu) + 15 Trp-tRNA(Trp) + 19 Met-tRNA(Met) + 5 Cys-tRNA(Cys) + 13 His-tRNA(His) + 23 Tyr-tRNA(Tyr) + 35 Ala-tRNA(Ala) + 30 Asn-tRNA(Asn) + 22 Gln-tRNA(Gln) + 50 Gly-tRNA(Gly) + 31 Lys-tRNA(Lys) + 32 Phe-tRNA(Phe) + 32 Pro-tRNA(Pro) + 76 Ser-tRNA(Ser) + 36 Thr-tRNA(Thr) + 31 Asp-tRNA(Asp) + 31 s_0428 + 26 s_0748 -> 2706 H+ + 1353 ADP + 2706 phosphate + 1353 GDP + 47 tRNA(Val), cytoplasmic + 55 tRNA(Ile), cytoplasmic + 67 tRNA(Leu), cytoplasmic + 15 tRNA(Trp), cytoplasmic + 19 tRNA(Met), cytoplasmic + 5 tRNA(Cys), cytoplasmic + 13 tRNA(His), cytoplasmic + 23 tRNA(Tyr), cytoplasmic + 35 tRNA(Ala), cytoplasmic + 30 tRNA(Asn), cytoplasmic + 22 tRNA(Gln), cytoplasmic + 50 tRNA(Gly), cytoplasmic + 31 tRNA(Lys), cytoplasmic + 32 tRNA(Phe), cytoplasmic + 32 tRNA(Pro), cytoplasmic + 76 tRNA(Ser), cytoplasmic + 36 tRNA(Thr), cytoplasmic + 31 tRNA(Asp), cytoplasmic + KLMA 30607 peptide + 31 s_1583 + 26 s_1591 | cytoplasm | - | - | -
r_KLMA_30617_peptide_translation | 801 ATP + 1602 H2O + 801 GTP + 37 Val-tRNA(Val) + 26 Ile-tRNA(Ile) + 42 Leu-tRNA(Leu) + 9 Trp-tRNA(Trp) + 15 Met-tRNA(Met) + 9 Cys-tRNA(Cys) + 3 His-tRNA(His) + 21 Tyr-tRNA(Tyr) + 28 Ala-tRNA(Ala) + 23 Asn-tRNA(Asn) + 14 Gln-tRNA(Gln) + 34 Gly-tRNA(Gly) + 28 Lys-tRNA(Lys) + 20 Phe-tRNA(Phe) + 8 Pro-tRNA(Pro) + 26 Ser-tRNA(Ser) + 13 Thr-tRNA(Thr) + 15 Asp-tRNA(Asp) + 10 s_0428 + 19 s_0748 -> 1602 H+ + 801 ADP + 1602 phosphate + 801 GDP + 37 tRNA(Val), cytoplasmic + 26 tRNA(Ile), cytoplasmic + 42 tRNA(Leu), cytoplasmic + 9 tRNA(Trp), cytoplasmic + 15 tRNA(Met), cytoplasmic + 9 tRNA(Cys), cytoplasmic + 3 tRNA(His), cytoplasmic + 21 tRNA(Tyr), cytoplasmic + 28 tRNA(Ala), cytoplasmic + 23 tRNA(Asn), cytoplasmic + 14 tRNA(Gln), cytoplasmic + 34 tRNA(Gly), cytoplasmic + 28 tRNA(Lys), cytoplasmic + 20 tRNA(Phe), cytoplasmic + 8 tRNA(Pro), cytoplasmic + 26 tRNA(Ser), cytoplasmic + 13 tRNA(Thr), cytoplasmic + 15 tRNA(Asp), cytoplasmic + KLMA 30617 peptide + 10 s_1583 + 19 s_1591 | cytoplasm | - | - | -
r_KLMA_30631_peptide_translation | 805 ATP + 1610 H2O + 805 GTP + 27 Val-tRNA(Val) + 15 Ile-tRNA(Ile) + 35 Leu-tRNA(Leu) + 7 Trp-tRNA(Trp) + 8 Met-tRNA(Met) + 2 Cys-tRNA(Cys) + 5 His-tRNA(His) + 18 Tyr-tRNA(Tyr) + 37 Ala-tRNA(Ala) + 20 Asn-tRNA(Asn) + 14 Gln-tRNA(Gln) + 34 Gly-tRNA(Gly) + 28 Lys-tRNA(Lys) + 15 Phe-tRNA(Phe) + 15 Pro-tRNA(Pro) + 25 Ser-tRNA(Ser) + 25 Thr-tRNA(Thr) + 17 Asp-tRNA(Asp) + 24 s_0428 + 31 s_0748 -> 1610 H+ + 805 ADP + 1610 phosphate + 805 GDP + 27 tRNA(Val), cytoplasmic + 15 tRNA(Ile), cytoplasmic + 35 tRNA(Leu), cytoplasmic + 7 tRNA(Trp), cytoplasmic + 8 tRNA(Met), cytoplasmic + 2 tRNA(Cys), cytoplasmic + 5 tRNA(His), cytoplasmic + 18 tRNA(Tyr), cytoplasmic + 37 tRNA(Ala), cytoplasmic + 20 tRNA(Asn), cytoplasmic + 14 tRNA(Gln), cytoplasmic + 34 tRNA(Gly), cytoplasmic + 28 tRNA(Lys), cytoplasmic + 15 tRNA(Phe), cytoplasmic + 15 tRNA(Pro), cytoplasmic + 25 tRNA(Ser), cytoplasmic + 25 tRNA(Thr), cytoplasmic + 17 tRNA(Asp), cytoplasmic + KLMA 30631 peptide + 24 s_1583 + 31 s_1591 | cytoplasm | - | - | -
r_KLMA_30634_peptide_translation | 671 ATP + 1342 H2O + 671 GTP + 26 Val-tRNA(Val) + 24 Ile-tRNA(Ile) + 28 Leu-tRNA(Leu) + 2 Trp-tRNA(Trp) + 5 Met-tRNA(Met) + 4 His-tRNA(His) + 10 Tyr-tRNA(Tyr) + 40 Ala-tRNA(Ala) + 10 Asn-tRNA(Asn) + 11 Gln-tRNA(Gln) + 19 Gly-tRNA(Gly) + 32 Lys-tRNA(Lys) + 14 Phe-tRNA(Phe) + 10 Pro-tRNA(Pro) + 23 Ser-tRNA(Ser) + 20 Thr-tRNA(Thr) + 21 Asp-tRNA(Asp) + 8 s_0428 + 28 s_0748 -> 1342 H+ + 671 ADP + 1342 phosphate + 671 GDP + 26 tRNA(Val), cytoplasmic + 24 tRNA(Ile), cytoplasmic + 28 tRNA(Leu), cytoplasmic + 2 tRNA(Trp), cytoplasmic + 5 tRNA(Met), cytoplasmic + 4 tRNA(His), cytoplasmic + 10 tRNA(Tyr), cytoplasmic + 40 tRNA(Ala), cytoplasmic + 10 tRNA(Asn), cytoplasmic + 11 tRNA(Gln), cytoplasmic + 19 tRNA(Gly), cytoplasmic + 32 tRNA(Lys), cytoplasmic + 14 tRNA(Phe), cytoplasmic + 10 tRNA(Pro), cytoplasmic + 23 tRNA(Ser), cytoplasmic + 20 tRNA(Thr), cytoplasmic + 21 tRNA(Asp), cytoplasmic + KLMA 30634 peptide + 8 s_1583 + 28 s_1591 | cytoplasm | - | - | -
r_KLMA_30640_peptide_translation | 749 ATP + 1498 H2O + 749 GTP + 26 Val-tRNA(Val) + 17 Ile-tRNA(Ile) + 35 Leu-tRNA(Leu) + 7 Trp-tRNA(Trp) + 3 Met-tRNA(Met) + 7 Cys-tRNA(Cys) + 11 His-tRNA(His) + 18 Tyr-tRNA(Tyr) + 29 Ala-tRNA(Ala) + 18 Asn-tRNA(Asn) + 8 Gln-tRNA(Gln) + 37 Gly-tRNA(Gly) + 28 Lys-tRNA(Lys) + 13 Phe-tRNA(Phe) + 20 Pro-tRNA(Pro) + 28 Ser-tRNA(Ser) + 18 Thr-tRNA(Thr) + 23 Asp-tRNA(Asp) + 13 s_0428 + 15 s_0748 -> 1498 H+ + 749 ADP + 1498 phosphate + 749 GDP + 26 tRNA(Val), cytoplasmic + 17 tRNA(Ile), cytoplasmic + 35 tRNA(Leu), cytoplasmic + 7 tRNA(Trp), cytoplasmic + 3 tRNA(Met), cytoplasmic + 7 tRNA(Cys), cytoplasmic + 11 tRNA(His), cytoplasmic + 18 tRNA(Tyr), cytoplasmic + 29 tRNA(Ala), cytoplasmic + 18 tRNA(Asn), cytoplasmic + 8 tRNA(Gln), cytoplasmic + 37 tRNA(Gly), cytoplasmic + 28 tRNA(Lys), cytoplasmic + 13 tRNA(Phe), cytoplasmic + 20 tRNA(Pro), cytoplasmic + 28 tRNA(Ser), cytoplasmic + 18 tRNA(Thr), cytoplasmic + 23 tRNA(Asp), cytoplasmic + KLMA 30640 peptide + 13 s_1583 + 15 s_1591 | cytoplasm | - | - | -
r_KLMA_30641_peptide_translation | 583 ATP + 1166 H2O + 583 GTP + 19 Val-tRNA(Val) + 24 Ile-tRNA(Ile) + 24 Leu-tRNA(Leu) + 2 Trp-tRNA(Trp) + 6 Met-tRNA(Met) + 3 Cys-tRNA(Cys) + 6 His-tRNA(His) + 10 Tyr-tRNA(Tyr) + 28 Ala-tRNA(Ala) + 14 Asn-tRNA(Asn) + 5 Gln-tRNA(Gln) + 17 Gly-tRNA(Gly) + 20 Lys-tRNA(Lys) + 14 Phe-tRNA(Phe) + 17 Pro-tRNA(Pro) + 20 Ser-tRNA(Ser) + 15 Thr-tRNA(Thr) + 12 Asp-tRNA(Asp) + 12 s_0428 + 23 s_0748 -> 1166 H+ + 583 ADP + 1166 phosphate + 583 GDP + 19 tRNA(Val), cytoplasmic + 24 tRNA(Ile), cytoplasmic + 24 tRNA(Leu), cytoplasmic + 2 tRNA(Trp), cytoplasmic + 6 tRNA(Met), cytoplasmic + 3 tRNA(Cys), cytoplasmic + 6 tRNA(His), cytoplasmic + 10 tRNA(Tyr), cytoplasmic + 28 tRNA(Ala), cytoplasmic + 14 tRNA(Asn), cytoplasmic + 5 tRNA(Gln), cytoplasmic + 17 tRNA(Gly), cytoplasmic + 20 tRNA(Lys), cytoplasmic + 14 tRNA(Phe), cytoplasmic + 17 tRNA(Pro), cytoplasmic + 20 tRNA(Ser), cytoplasmic + 15 tRNA(Thr), cytoplasmic + 12 tRNA(Asp), cytoplasmic + KLMA 30641 peptide + 12 s_1583 + 23 s_1591 | cytoplasm | - | - | -
r_KLMA_30643_peptide_translation | 847 ATP + 1694 H2O + 847 GTP + 24 Val-tRNA(Val) + 35 Ile-tRNA(Ile) + 40 Leu-tRNA(Leu) + 5 Trp-tRNA(Trp) + 8 Met-tRNA(Met) + 7 Cys-tRNA(Cys) + 4 His-tRNA(His) + 15 Tyr-tRNA(Tyr) + 23 Ala-tRNA(Ala) + 14 Asn-tRNA(Asn) + 21 Gln-tRNA(Gln) + 29 Gly-tRNA(Gly) + 29 Lys-tRNA(Lys) + 21 Phe-tRNA(Phe) + 17 Pro-tRNA(Pro) + 29 Ser-tRNA(Ser) + 17 Thr-tRNA(Thr) + 27 Asp-tRNA(Asp) + 22 s_0428 + 36 s_0748 -> 1694 H+ + 847 ADP + 1694 phosphate + 847 GDP + 24 tRNA(Val), cytoplasmic + 35 tRNA(Ile), cytoplasmic + 40 tRNA(Leu), cytoplasmic + 5 tRNA(Trp), cytoplasmic + 8 tRNA(Met), cytoplasmic + 7 tRNA(Cys), cytoplasmic + 4 tRNA(His), cytoplasmic + 15 tRNA(Tyr), cytoplasmic + 23 tRNA(Ala), cytoplasmic + 14 tRNA(Asn), cytoplasmic + 21 tRNA(Gln), cytoplasmic + 29 tRNA(Gly), cytoplasmic + 29 tRNA(Lys), cytoplasmic + 21 tRNA(Phe), cytoplasmic + 17 tRNA(Pro), cytoplasmic + 29 tRNA(Ser), cytoplasmic + 17 tRNA(Thr), cytoplasmic + 27 tRNA(Asp), cytoplasmic + KLMA 30643 peptide + 22 s_1583 + 36 s_1591 | cytoplasm | - | - | -
r_KLMA_30650_peptide_translation | 433 ATP + 866 H2O + 433 GTP + 13 Val-tRNA(Val) + 18 Ile-tRNA(Ile) + 25 Leu-tRNA(Leu) + 2 Trp-tRNA(Trp) + 4 Met-tRNA(Met) + 4 Cys-tRNA(Cys) + 5 His-tRNA(His) + 5 Tyr-tRNA(Tyr) + 21 Ala-tRNA(Ala) + 7 Asn-tRNA(Asn) + 7 Gln-tRNA(Gln) + 13 Gly-tRNA(Gly) + 18 Lys-tRNA(Lys) + 3 Phe-tRNA(Phe) + 11 Pro-tRNA(Pro) + 13 Ser-tRNA(Ser) + 10 Thr-tRNA(Thr) + 12 Asp-tRNA(Asp) + 8 s_0428 + 17 s_0748 -> 866 H+ + 433 ADP + 866 phosphate + 433 GDP + 13 tRNA(Val), cytoplasmic + 18 tRNA(Ile), cytoplasmic + 25 tRNA(Leu), cytoplasmic + 2 tRNA(Trp), cytoplasmic + 4 tRNA(Met), cytoplasmic + 4 tRNA(Cys), cytoplasmic + 5 tRNA(His), cytoplasmic + 5 tRNA(Tyr), cytoplasmic + 21 tRNA(Ala), cytoplasmic + 7 tRNA(Asn), cytoplasmic + 7 tRNA(Gln), cytoplasmic + 13 tRNA(Gly), cytoplasmic + 18 tRNA(Lys), cytoplasmic + 3 tRNA(Phe), cytoplasmic + 11 tRNA(Pro), cytoplasmic + 13 tRNA(Ser), cytoplasmic + 10 tRNA(Thr), cytoplasmic + 12 tRNA(Asp), cytoplasmic + KLMA 30650 peptide + 8 s_1583 + 17 s_1591 | cytoplasm | - | - | -
r_KLMA_30654_peptide_translation | 1335 ATP + 2670 H2O + 1335 GTP + 37 Val-tRNA(Val) + 31 Ile-tRNA(Ile) + 57 Leu-tRNA(Leu) + 10 Trp-tRNA(Trp) + 15 Met-tRNA(Met) + 6 Cys-tRNA(Cys) + 17 His-tRNA(His) + 39 Tyr-tRNA(Tyr) + 47 Ala-tRNA(Ala) + 34 Asn-tRNA(Asn) + 41 Gln-tRNA(Gln) + 28 Gly-tRNA(Gly) + 40 Lys-tRNA(Lys) + 38 Phe-tRNA(Phe) + 30 Pro-tRNA(Pro) + 62 Ser-tRNA(Ser) + 38 Thr-tRNA(Thr) + 34 Asp-tRNA(Asp) + 26 s_0428 + 37 s_0748 -> 2670 H+ + 1335 ADP + 2670 phosphate + 1335 GDP + 37 tRNA(Val), cytoplasmic + 31 tRNA(Ile), cytoplasmic + 57 tRNA(Leu), cytoplasmic + 10 tRNA(Trp), cytoplasmic + 15 tRNA(Met), cytoplasmic + 6 tRNA(Cys), cytoplasmic + 17 tRNA(His), cytoplasmic + 39 tRNA(Tyr), cytoplasmic + 47 tRNA(Ala), cytoplasmic + 34 tRNA(Asn), cytoplasmic + 41 tRNA(Gln), cytoplasmic + 28 tRNA(Gly), cytoplasmic + 40 tRNA(Lys), cytoplasmic + 38 tRNA(Phe), cytoplasmic + 30 tRNA(Pro), cytoplasmic + 62 tRNA(Ser), cytoplasmic + 38 tRNA(Thr), cytoplasmic + 34 tRNA(Asp), cytoplasmic + KLMA 30654 peptide + 26 s_1583 + 37 s_1591 | cytoplasm | - | - | -